# N-Acetylneuraminate, N-Acetylmannosamine, and N-Acetylglucosamine Degradation (SMP0484789)

Organism: Bacteroides plebeius
Category: Metabolite Pathway / Metabolic
Propagated by homology from SMP0002044

## Description
The degradation of N-acetylneuraminate begins with its incorporation into the cytosol through a hydrogen symporter. Once inside the cytosol it is degraded by a N-acetylneuraminate lyase resulting in a release of a pyruvic acid and N-acetymannosamine. The latter compound is phosphorylated by an ATP driven N-Acetylmannosamine kinase resulting in the release of an ADP, a hydrogen ion and a N-Acetyl-D-mannosamine 6-phosphate. This phosphorylated compound is then metabolized by a putative N-acetylmannosamine-6-phosphate 2-epimerase resulting in the release of a N-Acetyl-D-glucosamine 6-phosphate. This compound is then deacetylated through a N-acetylglucosamine-6-phosphate deacetylase resulting in the release of an Acetic acid and a glucosamine 6-phosphate This compound can then be deaminated through a glucosamine-6-phosphate deaminase resulting in the release of an ammonium and a beta-D-fructofuranose 6-phosphate which can then be incorporated into the glycolysis pathway.